Path2Models BMID000000141939: Atrazine degradation
Organism: Actinosynnema mirum (strain ATCC 29888 / DSM 43827 / NBRC 14064 / IMRU 3971)
5 reactions and 8 genes.
The model assigns no subsystems; reactions are grouped by the KEGG pathway of their KEGG reaction, so a group may be only a fragment of its pathway. Arrows are two-way because the pipeline did not curate directions.

- 2 H(+) + urea + H2O <-> CO(2) + 2 NH4(+) in the intracellular. Urea amidohydrolase (EC 3.5.1.5), encoded by Amir_0506 or Amir_0507 or Amir_0508 or MetaCyc_GH7R_522_MONOMER or MetaCyc_GH7R_523_MONOMER or MetaCyc_GH7R_524_MONOMER.
- 3 H(+) + urea-1-carboxylate + H2O <-> 2 CO(2) + 2 NH4(+) in the intracellular. urea-1-carboxylate amidohydrolase (EC 3.5.1.54), encoded by MetaCyc_GH7R_6907_MONOMER.
- H2O + atrazine <-> H(+) + 4-ethylamino-6-isopropylamino-1,3,5-triazin-2-ol + Cl(-) in the intracellular. Atrazine chlorohydrolase (EC 3.8.1.8), no gene assigned.
- H(+) + 4-ethylamino-6-isopropylamino-1,3,5-triazin-2-ol + H2O <-> N-isopropylammelide + ethylamine in the intracellular. 4-(Ethylamino)-2-hydroxy-6-(isopropylamino)-1,3,5-triazine ethylaminohydrolase (EC 3.5.99.3), no gene assigned.
- H(+) + N-isopropylammelide + H2O <-> cyanuric acid + isopropylaminium in the intracellular. N-Isopropylammelide isopropylaminohydrolase (EC 3.5.99.4), encoded by MetaCyc_GH7R_554_MONOMER.

Genes: Amir_0506, Amir_0507, Amir_0508, MetaCyc_GH7R_522_MONOMER, MetaCyc_GH7R_523_MONOMER, MetaCyc_GH7R_524_MONOMER, MetaCyc_GH7R_554_MONOMER, MetaCyc_GH7R_6907_MONOMER